NT5021 (franciscozorrilla/melanie_screen_GEMs): Glycerophospholipid metabolism (part 2 of 2)
Organism: an organism or community that the file does not name
183 reactions and 12 genes.
The model file names no subsystems; reactions are grouped by the subsystem or pathway that their identifiers have in BiGG, VMH, KEGG or MetaCyc, so a group may be only a fragment of its pathway.

- Glycerol 3-phosphate + NAD+ ⇌ Dihydroxyacetone phosphate + H+ + NADH in the cytosol. Glycerol-3-phosphate dehydrogenase (NAD) (EC 1.1.1.94), encoded by NZ_AP021898_1_909.
- Glycerol 3-phosphate + Menaquinone 7 → Dihydroxyacetone phosphate + Menaquinol 7 in the cytosol. Glycerol 3 phosphate dehydrogenase  menaquinone 7, no gene assigned.
- 2-tetradecanoyl-sn-glycerol 3-phosphate + H2O → Glycerol 3-phosphate + 2 H+ + Tetradecanoate (n-C14:0) in the cytosol. Lysophospholipase L2 (2-acylglycerophosphotidate, n-C14:0) (EC 3.1.1.5), no gene assigned.
- 2-tetradec-7-enoyl-sn-glycerol 3-phosphate + H2O → Glycerol 3-phosphate + 2 H+ + Tetradecenoate (n-C14:1) in the cytosol. Lysophospholipase L2 (2-acylglycerophosphotidate, n-C14:1) (EC 3.1.1.5), no gene assigned.
- 2-hexadecanoyl-sn-glycerol 3-phosphate + H2O → Glycerol 3-phosphate + 2 H+ + Hexadecanoate (n-C16:0) in the cytosol. Lysophospholipase L2 (2-acylglycerophosphotidate, n-C16:0) (EC 3.1.1.5), no gene assigned.
- 2-hexadec-9-enoyl-sn-glycerol 3-phosphate + H2O → Glycerol 3-phosphate + 2 H+ + Hexadecenoate (n-C16:1) in the cytosol. Lysophospholipase L2 (2-acylglycerophosphotidate, n-C16:1), no gene assigned.
- 2-octadecanoyl-sn-glycerol 3-phosphate + H2O → Glycerol 3-phosphate + 2 H+ + Octadecanoate (n-C18:0) in the cytosol. Lysophospholipase L2 (2-acylglycerophosphotidate, n-C18:0) (EC 3.1.1.5), no gene assigned.
- 2-octadec-11-enoyl-sn-glycerol 3-phosphate + H2O → Glycerol 3-phosphate + 2 H+ + Octadecenoate (n-C18:1) in the cytosol. Lysophospholipase L2 (2-acylglycerophosphotidate, n-C18:1), no gene assigned.
- 2-Acyl-sn-glycero-3-phosphoethanolamine (n-C12:0) + H2O → Dodecanoate (n-C12:0) + Sn-Glycero-3-phosphoethanolamine + H+ in the cytosol. Lysophospholipase L2 (2-acylglycerophosphoethanolamine, n-C12:0), no gene assigned.
- Sn-Glycero-3-phosphoethanolamine + H2O → Ethanolamine + Glycerol 3-phosphate + H+ in the cytosol. Glycerophosphodiester phosphodiesterase (Glycerophosphoethanolamine) (EC 3.1.4.46), no gene assigned.
- 2-Acyl-sn-glycero-3-phosphoethanolamine (n-C14:0) + H2O → Sn-Glycero-3-phosphoethanolamine + H+ + Tetradecanoate (n-C14:0) in the cytosol. Lysophospholipase L2 (2-acylglycerophosphoethanolamine, n-C14:0), no gene assigned.
- 2-Acyl-sn-glycero-3-phosphoethanolamine (n-C14:1) + H2O → Sn-Glycero-3-phosphoethanolamine + H+ + Tetradecenoate (n-C14:1) in the cytosol. Lysophospholipase L2 (2-acylglycerophosphoethanolamine, n-C14:1), no gene assigned.
- 2-Acyl-sn-glycero-3-phosphoethanolamine (n-C16:0) + H2O → Sn-Glycero-3-phosphoethanolamine + H+ + Hexadecanoate (n-C16:0) in the cytosol. Lysophospholipase L2 (2-acylglycerophosphoethanolamine, n-C16:0) (EC 3.1.1.5), no gene assigned.
- 2-Acyl-sn-glycero-3-phosphoethanolamine (n-C18:0) + H2O → Sn-Glycero-3-phosphoethanolamine + H+ + Octadecanoate (n-C18:0) in the cytosol. Lysophospholipase L2 (2-acylglycerophosphoethanolamine, n-C18:0) (EC 3.1.1.5), no gene assigned.
- 2-Acyl-sn-glycero-3-phosphoethanolamine (n-C18:1) + H2O → Sn-Glycero-3-phosphoethanolamine + H+ + Octadecenoate (n-C18:1) in the cytosol. Lysophospholipase L2 (2-acylglycerophosphoethanolamine, n-C18:1), no gene assigned.
- 2-Acyl-sn-glycero-3-phosphoglycerol (n-C14:0) + H2O → Glycerophosphoglycerol + H+ + Tetradecanoate (n-C14:0) in the cytosol. Lysophospholipase L2 (2-acylglycerophosphoglycerol, n-C14:0), no gene assigned.
- Glycerophosphoglycerol + H2O → Glycerol + Glycerol 3-phosphate + H+ in the cytosol. Glycerophosphodiester phosphodiesterase (Glycerophosphoglycerol) (EC 3.1.4.46), no gene assigned.
- 2-Acyl-sn-glycero-3-phosphoglycerol (n-C14:1) + H2O → Glycerophosphoglycerol + H+ + Tetradecenoate (n-C14:1) in the cytosol. Lysophospholipase L2 (2-acylglycerophosphoglycerol, n-C14:1), no gene assigned.
- 2-Acyl-sn-glycero-3-phosphoglycerol (n-C16:0) + H2O → Glycerophosphoglycerol + H+ + Hexadecanoate (n-C16:0) in the cytosol. Lysophospholipase L2 (2-acylglycerophosphoglycerol, n-C16:0), no gene assigned.
- 2-Acyl-sn-glycero-3-phosphoglycerol (n-C16:1) + H2O → Glycerophosphoglycerol + H+ + Hexadecenoate (n-C16:1) in the cytosol. Lysophospholipase L2 (2-acylglycerophosphoglycerol, n-C16:1), no gene assigned.
- H2O + 1,2-ditetradecanoyl-sn-glycerol 3-phosphate → 1,2-Diacyl-sn-glycerol (ditetradecanoyl, n-C14:0) + Phosphate in the periplasm. Phosphatidate phosphatase (periplasmic, n-C14:0), no gene assigned.
- H2O + Phosphatidylglycerophosphate (didodecanoyl, n-C12:0) → Phosphatidylglycerol (didodecanoyl, n-C12:0) + Phosphate in the periplasm. Phosphatidylglycerol phosphate phosphatase (periplasm, n-C14:0) (EC 3.1.3.27), no gene assigned.
- 2 Phosphatidylglycerol (didodecanoyl, n-C12:0) ⇌ Cardiolipin (tetradodecanoyl, n-C12:0) + Glycerol in the periplasm. Cardiolipin synthase (periplasmic, n-C12:0), encoded by NZ_AP021898_1_2215.
- Cardiolipin (tetradodecanoyl, n-C12:0) + H2O → H+ + 1,2-didodecanoyl-sn-glycerol 3-phosphate + Phosphatidylglycerol (didodecanoyl, n-C12:0) in the periplasm. Cardiolipin hydrolase (periplasm, n-C12:0), no gene assigned.
- H2O + 1,2-didodecanoyl-sn-glycerol 3-phosphate → 1,2-Diacyl-sn-glycerol (didodecanoyl, n-C12:0) + Phosphate in the periplasm. Phosphatidate phosphatase (periplasmic, n-C12:0), no gene assigned.
- H2O + 1,2-didodecanoyl-sn-glycerol 3-phosphate → 2-dodecanoyl-sn-glycerol 3-phosphate + Dodecanoate (n-C12:0) in the periplasm. Phospholipase A1 (phosphatidate, n-C12:0) (periplasm) (EC 3.1.1.32), no gene assigned.
- H2O + Phosphatidylglycerol (didodecanoyl, n-C12:0) → 2-Acyl-sn-glycero-3-phosphoglycerol (n-C12:0) + Dodecanoate (n-C12:0) + H+ in the periplasm. Phospholipase A1 (phosphatidylglycerol, n-C12:0) (periplasm), no gene assigned.
- 2 Phosphatidylglycerol (ditetradec-7-enoyl, n-C14:1) ⇌ Cardiolipin (tetratetradec-7-enoyl, n-C14:1) + Glycerol in the periplasm. Cardiolipin synthase (periplasmic, n-C14:1), no gene assigned.
- Cardiolipin (tetratetradec-7-enoyl, n-C14:1) + H2O → H+ + 1,2-ditetradec-7-enoyl-sn-glycerol 3-phosphate + Phosphatidylglycerol (ditetradec-7-enoyl, n-C14:1) in the periplasm. Cardiolipin hydrolase (periplasm, n-C14:1), no gene assigned.
- H2O + 1,2-ditetradec-7-enoyl-sn-glycerol 3-phosphate → 1,2-Diacyl-sn-glycerol (ditetradec-7-enoyl, n-C14:1) + Phosphate in the periplasm. Phosphatidate phosphatase (periplasmic, n-C14:1), no gene assigned.
- H2O + 1,2-ditetradec-7-enoyl-sn-glycerol 3-phosphate → 2-tetradec-7-enoyl-sn-glycerol 3-phosphate + Tetradecenoate (n-C14:1) in the periplasm. Phospholipase A1 (phosphatidate, n-C14:1) (periplasm) (EC 3.1.1.32), no gene assigned.
- H2O + Phosphatidylglycerol (ditetradec-7-enoyl, n-C14:1) → 2-Acyl-sn-glycero-3-phosphoglycerol (n-C14:1) + H+ + Tetradecenoate (n-C14:1) in the periplasm. Phospholipase A1 (phosphatidylglycerol, n-C14:1) (periplasm), no gene assigned.
- H2O + Phosphatidylglycerol (ditetradec-7-enoyl, n-C14:1) → 1-Acyl-sn-glycero-3-phosphoglycerol (n-C14:1) + H+ + Tetradecenoate (n-C14:1) in the periplasm. Phospholipase A2 (phosphatidylglycerol, n-C14:1) (periplasm), no gene assigned.
- 1-Acyl-sn-glycero-3-phosphoglycerol (n-C14:1) + H2O → Glycerophosphoglycerol + H+ + Tetradecenoate (n-C14:1) in the periplasm. Lysophospholipase L1 (2-acylglycerophosphoglycerol, n-C14:1) (periplasm), no gene assigned.
- 2 Phosphatidylglycerol (dihexadecanoyl, n-C16:0) ⇌ Cardiolipin (tetrahexadecanoyl, n-C16:0) + Glycerol in the periplasm. Cardiolipin synthase (periplasmic, n-C16:0), encoded by NZ_AP021898_1_2215.
- Cardiolipin (tetrahexadecanoyl, n-C16:0) + H2O → H+ + 1,2-dihexadecanoyl-sn-glycerol 3-phosphate + Phosphatidylglycerol (dihexadecanoyl, n-C16:0) in the periplasm. Cardiolipin hydrolase (periplasm, n-C16:0), no gene assigned.
- H2O + 1,2-dihexadecanoyl-sn-glycerol 3-phosphate → 2-hexadecanoyl-sn-glycerol 3-phosphate + Hexadecanoate (n-C16:0) in the periplasm. Phospholipase A1 (phosphatidate, n-C16:0) (periplasm) (EC 3.1.1.32), no gene assigned.
- H2O + Phosphatidylglycerol (dihexadecanoyl, n-C16:0) → 2-Acyl-sn-glycero-3-phosphoglycerol (n-C16:0) + H+ + Hexadecanoate (n-C16:0) in the periplasm. Phospholipase A1 (phosphatidylglycerol, n-C16:0) (periplasm), no gene assigned.
- 2 Phosphatidylglycerol (dihexadec-9-enoyl, n-C16:1) ⇌ Cardiolipin (tetrahexadec-9-enoyl, n-C16:1) + Glycerol in the periplasm. Cardiolipin synthase (periplasmic, n-C16:1), encoded by NZ_AP021898_1_2215.
- Cardiolipin (tetrahexadec-9-enoyl, n-C16:1) + H2O → H+ + 1,2-dihexadec-9-enoyl-sn-glycerol 3-phosphate + Phosphatidylglycerol (dihexadec-9-enoyl, n-C16:1) in the periplasm. Cardiolipin hydrolase (periplasm, n-C16:1), no gene assigned.
- H2O + 1,2-dihexadec-9-enoyl-sn-glycerol 3-phosphate → 1,2-Diacyl-sn-glycerol (dihexadec-9-enoyl, n-C16:1) + Phosphate in the periplasm. Phosphatidate phosphatase (periplasmic, n-C16:1), no gene assigned.
- H2O + 1,2-dihexadec-9-enoyl-sn-glycerol 3-phosphate → 2-hexadec-9-enoyl-sn-glycerol 3-phosphate + Hexadecenoate (n-C16:1) in the periplasm. Phospholipase A1 (phosphatidate, n-C16:1) (periplasm), no gene assigned.
- H2O + Phosphatidylglycerol (dihexadec-9-enoyl, n-C16:1) → 2-Acyl-sn-glycero-3-phosphoglycerol (n-C16:1) + H+ + Hexadecenoate (n-C16:1) in the periplasm. Phospholipase A1 (phosphatidylglycerol, n-C16:1) (periplasm), no gene assigned.
- 2 Phosphatidylglycerol (dioctadecanoyl, n-C18:0) ⇌ Cardiolipin (tetraoctadecanoyl, n-C18:0) + Glycerol in the periplasm. Cardiolipin synthase (periplasmic, n-C18:0), encoded by NZ_AP021898_1_2215.
- Cardiolipin (tetraoctadecanoyl, n-C18:0) + H2O → H+ + 1,2-dioctadecanoyl-sn-glycerol 3-phosphate + Phosphatidylglycerol (dioctadecanoyl, n-C18:0) in the periplasm. Cardiolipin hydrolase (periplasm, n-C18:0), no gene assigned.
- H2O + 1,2-dioctadecanoyl-sn-glycerol 3-phosphate → 1,2-Diacyl-sn-glycerol (dioctadecanoyl, n-C18:0) + Phosphate in the periplasm. Phosphatidate phosphatase (periplasmic, n-C18:0), no gene assigned.
- H2O + 1,2-dioctadecanoyl-sn-glycerol 3-phosphate → 2-octadecanoyl-sn-glycerol 3-phosphate + Octadecanoate (n-C18:0) in the periplasm. Phospholipase A1 (phosphatidate, n-C18:0) (periplasm) (EC 3.1.1.32), no gene assigned.
- H2O + 1,2-dioctadecanoyl-sn-glycerol 3-phosphate → 1-octadecanoyl-sn-glycerol 3-phosphate + H+ + Octadecanoate (n-C18:0) in the periplasm. Phospholipase A2 (phosphatidate, n-C18:0) (periplasm) (EC 3.1.1.4), no gene assigned.
- 1-octadecanoyl-sn-glycerol 3-phosphate + H2O → Glycerol 3-phosphate + H+ + Octadecanoate (n-C18:0) in the periplasm. Lysophospholipase L1 (2-acylglycerophosphotidate, n-C18:0) (periplasm) (EC 3.1.1.5), no gene assigned.
- H2O + Phosphatidylglycerol (dioctadecanoyl, n-C18:0) → 2-Acyl-sn-glycero-3-phosphoglycerol (n-C18:0) + H+ + Octadecanoate (n-C18:0) in the periplasm. Phospholipase A1 (phosphatidylglycerol, n-C18:0) (periplasm), no gene assigned.
- H2O + Phosphatidylglycerol (dioctadecanoyl, n-C18:0) → 1-Acyl-sn-glycero-3-phosphoglycerol (n-C18:0) + H+ + Octadecanoate (n-C18:0) in the periplasm. Phospholipase A2 (phosphatidylglycerol, n-C18:0) (periplasm), no gene assigned.
- 1-Acyl-sn-glycero-3-phosphoglycerol (n-C18:0) + H2O → Glycerophosphoglycerol + H+ + Octadecanoate (n-C18:0) in the periplasm. Lysophospholipase L1 (2-acylglycerophosphoglycerol, n-C18:0) (periplasm), no gene assigned.
- 2 Phosphatidylglycerol (dioctadec-11-enoyl, n-C18:1) ⇌ Cardiolipin (tetraoctadec-11-enoyl, n-C18:1) + Glycerol in the periplasm. Cardiolipin synthase (periplasmic, n-C18:1), encoded by NZ_AP021898_1_2215.
- Cardiolipin (tetraoctadec-11-enoyl, n-C18:1) + H2O → H+ + 1,2-dioctadec-11-enoyl-sn-glycerol 3-phosphate + Phosphatidylglycerol (dioctadec-11-enoyl, n-C18:1) in the periplasm. Cardiolipin hydrolase (periplasm, n-C18:1), no gene assigned.
- H2O + 1,2-dioctadec-11-enoyl-sn-glycerol 3-phosphate → 1,2-Diacyl-sn-glycerol (dioctadec-11-enoyl, n-C18:1) + Phosphate in the periplasm. Phosphatidate phosphatase (periplasmic, n-C18:1), no gene assigned.
- H2O + 1,2-dioctadec-11-enoyl-sn-glycerol 3-phosphate → 2-octadec-11-enoyl-sn-glycerol 3-phosphate + Octadecenoate (n-C18:1) in the periplasm. Phospholipase A1 (phosphatidate, n-C18:1) (periplasm), no gene assigned.
- H2O + Phosphatidylglycerol (dioctadec-11-enoyl, n-C18:1) → 2-Acyl-sn-glycero-3-phosphoglycerol (n-C18:1) + H+ + Octadecenoate (n-C18:1) in the periplasm. Phospholipase A1 (phosphatidylglycerol, n-C18:1) (periplasm), no gene assigned.
- H2O + Phosphatidylglycerol (dioctadec-11-enoyl, n-C18:1) → 1-Acyl-sn-glycero-3-phosphoglycerol (n-C18:1) + H+ + Octadecenoate (n-C18:1) in the periplasm. Phospholipase A2 (phosphatidylglycerol, n-C18:1) (periplasm), no gene assigned.
- 1-Acyl-sn-glycero-3-phosphoglycerol (n-C18:1) + H2O → Glycerophosphoglycerol + H+ + Octadecenoate (n-C18:1) in the periplasm. Lysophospholipase L1 (2-acylglycerophosphoglycerol, n-C18:1) (periplasm), no gene assigned.
- H2O + Phosphatidylglycerophosphate (ditetradecanoyl, n-C14:0) → Phosphatidylglycerol (ditetradecanoyl, n-C14:0) + Phosphate in the periplasm. Phosphatidylglycerol phosphate phosphatase (periplasm, n-C14:0), no gene assigned.
- H2O + Phosphatidylglycerol (ditetradecanoyl, n-C14:0) → 2-Acyl-sn-glycero-3-phosphoglycerol (n-C14:0) + H+ + Tetradecanoate (n-C14:0) in the periplasm. Phospholipase A1 (phosphatidylglycerol, n-C14:0) (periplasm), no gene assigned.
- H2O + Phosphatidylglycerol (ditetradecanoyl, n-C14:0) → 1-Acyl-sn-glycero-3-phosphoglycerol (n-C14:0) + H+ + Tetradecanoate (n-C14:0) in the periplasm. Phospholipase A2 (phosphatidylglycerol, n-C14:0) (periplasm), no gene assigned.
- 1-Acyl-sn-glycero-3-phosphoglycerol (n-C14:0) + H2O → Glycerophosphoglycerol + H+ + Tetradecanoate (n-C14:0) in the periplasm. Lysophospholipase L1 (2-acylglycerophosphoglycerol, n-C14:0) (periplasm), no gene assigned.
- H2O + Phosphatidylglycerophosphate (ditetradec-7-enoyl, n-C14:1) → Phosphatidylglycerol (ditetradec-7-enoyl, n-C14:1) + Phosphate in the periplasm. Phosphatidylglycerol phosphate phosphatase (periplasm, n-C14:1), no gene assigned.
- H2O + Phosphatidylglycerophosphate (dihexadecanoyl, n-C16:0) → Phosphatidylglycerol (dihexadecanoyl, n-C16:0) + Phosphate in the periplasm. Phosphatidylglycerol phosphate phosphatase (periplasm, n-C16:0) (EC 3.1.3.27), no gene assigned.
- H2O + Phosphatidylglycerophosphate (dihexadec-9-enoyl, n-C16:1) → Phosphatidylglycerol (dihexadec-9-enoyl, n-C16:1) + Phosphate in the periplasm. Phosphatidylglycerol phosphate phosphatase (periplasm, n-C16:1) (EC 3.1.3.27), no gene assigned.
- H2O + Phosphatidylglycerophosphate (dioctadecanoyl, n-C18:0) → Phosphatidylglycerol (dioctadecanoyl, n-C18:0) + Phosphate in the periplasm. Phosphatidylglycerol phosphate phosphatase (periplasm, n-C18:0) (EC 3.1.3.27), no gene assigned.
- H2O + Phosphatidylglycerophosphate (dioctadec-11-enoyl, n-C18:1) → Phosphatidylglycerol (dioctadec-11-enoyl, n-C18:1) + Phosphate in the periplasm. Phosphatidylglycerol phosphate phosphatase (periplasm, n-C18:1) (EC 3.1.3.27), no gene assigned.
- H2O + 1,2-ditetradecanoyl-sn-glycerol 3-phosphate → 2-tetradecanoyl-sn-glycerol 3-phosphate + Tetradecanoate (n-C14:0) in the periplasm. Phospholipase A1 (phosphatidate, n-C14:0) (periplasm) (EC 3.1.1.32), no gene assigned.
- H2O + Phosphatidylethanolamine (didodecanoyl, n-C12:0) → 2-Acyl-sn-glycero-3-phosphoethanolamine (n-C12:0) + Dodecanoate (n-C12:0) + H+ in the periplasm. Phospholipase A1 (phosphatidylethanolamine, n-C12:0) (periplasm), no gene assigned.
- H2O + Phosphatidylethanolamine (ditetradecanoyl, n-C14:0) → 2-Acyl-sn-glycero-3-phosphoethanolamine (n-C14:0) + H+ + Tetradecanoate (n-C14:0) in the periplasm. Phospholipase A1 (phosphatidylethanolamine, n-C14:0) (periplasm), no gene assigned.
- H2O + Phosphatidylethanolamine (ditetradec-7-enoyl, n-C14:1) → 2-Acyl-sn-glycero-3-phosphoethanolamine (n-C14:1) + H+ + Tetradecenoate (n-C14:1) in the periplasm. Phospholipase A1 (phosphatidylethanolamine, n-C14:1) (periplasm), no gene assigned.
- H2O + Phosphatidylethanolamine (dihexadecanoyl, n-C16:0) → 2-Acyl-sn-glycero-3-phosphoethanolamine (n-C16:0) + H+ + Hexadecanoate (n-C16:0) in the periplasm. Phospholipase A1 (phosphatidylethanolamine, n-C16:0) (periplasm) (EC 3.1.1.32), no gene assigned.
- H2O + Phosphatidylethanolamine (dihexadec-9enoyl, n-C16:1) → 2-Acyl-sn-glycero-3-phosphoethanolamine (n-C16:1) + H+ + Hexadecenoate (n-C16:1) in the periplasm. Phospholipase A1 (phosphatidylethanolamine, n-C16:1) (periplasm), no gene assigned.
- H2O + Phosphatidylethanolamine (dioctadecanoyl, n-C18:0) → 2-Acyl-sn-glycero-3-phosphoethanolamine (n-C18:0) + H+ + Octadecanoate (n-C18:0) in the periplasm. Phospholipase A1 (phosphatidylethanolamine, n-C18:0) (periplasm) (EC 3.1.1.32), no gene assigned.
- H2O + Phosphatidylethanolamine (dioctadec-11-enoyl, n-C18:1) → 2-Acyl-sn-glycero-3-phosphoethanolamine (n-C18:1) + H+ + Octadecenoate (n-C18:1) in the periplasm. Phospholipase A1 (phosphatidylethanolamine, n-C18:1) (periplasm), no gene assigned.
- H2O + 1,2-ditetradecanoyl-sn-glycerol 3-phosphate → 1-tetradecanoyl-sn-glycerol 3-phosphate + H+ + Tetradecanoate (n-C14:0) in the periplasm. Phospholipase A2 (phosphatidate, n-C14:0) (periplasm) (EC 3.1.1.4), no gene assigned.
- 1-tetradecanoyl-sn-glycerol 3-phosphate + H2O → Glycerol 3-phosphate + H+ + Tetradecanoate (n-C14:0) in the periplasm. Lysophospholipase L1 (2-acylglycerophosphotidate, n-C14:0) (periplasm) (EC 3.1.1.5), no gene assigned.
- H2O + Phosphatidylethanolamine (didodecanoyl, n-C12:0) → 1-Acyl-sn-glycero-3-phosphoethanolamine (n-C12:0) + Dodecanoate (n-C12:0) + H+ in the periplasm. Phospholipase A2 (phosphatidylethanolamine, n-C12:0) (periplasm), no gene assigned.
- 1-Acyl-sn-glycero-3-phosphoethanolamine (n-C12:0) + H2O → Dodecanoate (n-C12:0) + Sn-Glycero-3-phosphoethanolamine + H+ in the periplasm. Lysophospholipase L1 (2-acylglycerophosphoethanolamine, n-C12:0) (periplasm), no gene assigned.
- Sn-Glycero-3-phosphoethanolamine + H2O → Ethanolamine + Glycerol 3-phosphate + H+ in the periplasm. Glycerophosphodiester phosphodiesterase (Glycerophosphoethanolamine) (EC 3.1.4.46), no gene assigned.
- H2O + Phosphatidylethanolamine (ditetradecanoyl, n-C14:0) → 1-Acyl-sn-glycero-3-phosphoethanolamine (n-C14:0) + H+ + Tetradecanoate (n-C14:0) in the periplasm. Phospholipase A2 (phosphatidylethanolamine, n-C14:0) (periplasm), no gene assigned.
- 1-Acyl-sn-glycero-3-phosphoethanolamine (n-C14:0) + H2O → Sn-Glycero-3-phosphoethanolamine + H+ + Tetradecanoate (n-C14:0) in the periplasm. Lysophospholipase L1 (2-acylglycerophosphoethanolamine, n-C14:0) (periplasm), no gene assigned.
- H2O + Phosphatidylethanolamine (ditetradec-7-enoyl, n-C14:1) → 1-Acyl-sn-glycero-3-phosphoethanolamine (n-C14:1) + H+ + Tetradecenoate (n-C14:1) in the periplasm. Phospholipase A2 (phosphatidylethanolamine, n-C14:1) (periplasm), no gene assigned.
- 1-Acyl-sn-glycero-3-phosphoethanolamine (n-C14:1) + H2O → Sn-Glycero-3-phosphoethanolamine + H+ + Tetradecenoate (n-C14:1) in the periplasm. Lysophospholipase L1 (2-acylglycerophosphoethanolamine, n-C14:1) (periplasm), no gene assigned.
- H2O + Phosphatidylethanolamine (dihexadecanoyl, n-C16:0) → 1-Acyl-sn-glycero-3-phosphoethanolamine (n-C16:0) + H+ + Hexadecanoate (n-C16:0) in the periplasm. Phospholipase A2 (phosphatidylethanolamine, n-C16:0) (periplasm), no gene assigned.
- 1-Acyl-sn-glycero-3-phosphoethanolamine (n-C16:0) + H2O → Sn-Glycero-3-phosphoethanolamine + H+ + Hexadecanoate (n-C16:0) in the periplasm. Lysophospholipase L1 (2-acylglycerophosphoethanolamine, n-C16:0) (periplasm), no gene assigned.
- H2O + Phosphatidylethanolamine (dihexadec-9enoyl, n-C16:1) → 1-Acyl-sn-glycero-3-phosphoethanolamine (n-C16:1) + H+ + Hexadecenoate (n-C16:1) in the periplasm. Phospholipase A2 (phosphatidylethanolamine, n-C16:1) (periplasm), no gene assigned.
- 1-Acyl-sn-glycero-3-phosphoethanolamine (n-C16:1) + H2O → Sn-Glycero-3-phosphoethanolamine + H+ + Hexadecenoate (n-C16:1) in the periplasm. Lysophospholipase L1 (2-acylglycerophosphoethanolamine, n-C16:1) (periplasm), no gene assigned.
- H2O + Phosphatidylethanolamine (dioctadecanoyl, n-C18:0) → 1-Acyl-sn-glycero-3-phosphoethanolamine (n-C18:0) + H+ + Octadecanoate (n-C18:0) in the periplasm. Phospholipase A2 (phosphatidylethanolamine, n-C18:0) (periplasm), no gene assigned.
- 1-Acyl-sn-glycero-3-phosphoethanolamine (n-C18:0) + H2O → Sn-Glycero-3-phosphoethanolamine + H+ + Octadecanoate (n-C18:0) in the periplasm. Lysophospholipase L1 (2-acylglycerophosphoethanolamine, n-C18:0) (periplasm), no gene assigned.